Cardiolipin Biosynthesis CL(15:0/a-15:0/17:0/23:0) (SMP0662861)

Organism: Rattus norvegicus
Category: Metabolite Pathway / Metabolic
Propagated by homology from SMP0222347

Summary
Cardiolipin (CL) is an important component of the inner mitochondrial membrane where it constitutes about 20% of the total lipid composition. It is essential for the optimal function of numerous enzymes that are involved in mitochondrial energy metabolism (Wikipedia). Cardiolipin biosynthesis occurs mainly in the mitochondria, but there also exists an alternative synthesis route for CDP-diacylglycerol that takes place in the endoplasmic reticulum. This second route may supplement this pathway. All membrane-localized enzymes are coloured dark green in the image. First, dihydroxyacetone phosphate (or glycerone phosphate) from glycolysis is used by the cytosolic enzyme glycerol-3-phosphate dehydrogenase [NAD(+)] to synthesize sn-glycerol 3-phosphate. Second, the mitochondrial outer membrane enzyme glycerol-3-phosphate acyltransferase esterifies an acyl-group to the sn-1 position of sn-glycerol 3-phosphate to form 1-acyl-sn-glycerol 3-phosphate (lysophosphatidic acid or LPA). Third, the enzyme 1-acyl-sn-glycerol-3-phosphate acyltransferase converts LPA into phosphatidic acid (PA or 1,2-diacyl-sn-glycerol 3-phosphate) by esterifying an acyl-group to the sn-2 position of the glycerol backbone. PA is then transferred to the inner mitochondrial membrane to continue cardiolipin synthesis. Fourth, magnesium-dependent phosphatidate cytidylyltransferase catalyzes the conversion of PA into CDP-diacylglycerol. Fifth, CDP-diacylglycerol--glycerol-3-phosphate 3-phosphatidyltransferase synthesizes phosphatidylglycerophosphate (PGP). Sixth, phosphatidylglycerophosphatase and protein-tyrosine phosphatase dephosphorylates PGP to form phosphatidylglycerol (PG). Last, cardiolipin synthase catalyzes the synthesis of cardiolipin by transferring a phosphatidyl group from a second CDP-diacylglycerol to PG. It requires a divalent metal cation cofactor.

References
PMID 15057822, PMID 22673903, PMID 15489334, PMID 15632090